SRR9274987.asm1 (Gibbons-Lab/2021_microbiome_course_data): Polyprenyl Metabolism
Organism: an organism or community that the file does not name
8 reactions and 3 genes.
The model file names no subsystems; reactions are grouped by the subsystem or pathway that their identifiers have in BiGG, VMH, KEGG or MetaCyc, so a group may be only a fragment of its pathway.

1. HMEDS
   2-C-methyl-D-erythritol 2,4-cyclodiphosphate + 2 Reduced ferredoxin → 2 Oxidized ferredoxin + H2O + Hmbpp c  (cytosol)
   Genes: k141_17_55

2. HMEDR
   2 H+ + Hmbpp c + NADH → H2O + Isopentenyl diphosphate + NAD+  (cytosol)
   Genes: k141_52_51

3. DCPDPS
   Farnesyl diphosphate + 7 Isopentenyl diphosphate → (E,E,E,E,E,E,E,Z,Z) Decaprenyl diphosphate + 7 Diphosphate  (cytosol)
   MetaNetX MNXR97190

4. UDPDPS2
   (E,E,E,E,E,E,E,Z,Z) Decaprenyl diphosphate + Isopentenyl diphosphate + H+ → Diphosphate + Undecaprenyl diphosphate  (cytosol)
   Genes: k141_17_58
   MetaNetX MNXR105053

5. Decaprenyl synthase, EC 2.5.1.91
   Farnesyl diphosphate + 7 Isopentenyl diphosphate → All trans Decaprenyl diphosphate + 7 Diphosphate  (cytosol)
   Genes: k141_17_58
   Rhea 27802, 27803; KEGG R09249; MetaNetX MNXR97778

6. Undecaprenyl-diphosphate synthase
   All trans Decaprenyl diphosphate + Isopentenyl diphosphate + H+ → Diphosphate + Undecaprenyl diphosphate  (cytosol)
   Genes: k141_17_58
   MetaNetX MNXR105052

7. IPDPUDCT
   Geranylgeranyl diphosphate + 7 Isopentenyl diphosphate + H+ → 7 Diphosphate + Undecaprenyl diphosphate  (cytosol)
   Genes: k141_17_58

8. 2C-methyl-D-erythritol 2,4 cyclodiphosphate dehydratase
   2-C-methyl-D-erythritol 2,4-cyclodiphosphate + H+ → 1-hydroxy-2-methyl-2-(E)-butenyl 4-diphosphate + H2O  (cytosol)
   Genes: k141_17_55
   MetaNetX MNXR101447

Genes: k141_17_58, k141_52_51, k141_17_55